# Cardiolipin Biosynthesis CL(i-14:0/i-17:0/i-15:0/i-17:0) (SMP0063401, PW064360)

Organism: Homo sapiens
Category: Disease

## Reactions
1. NADH + Dihydroxyacetone phosphate + Hydrogen Ion => NAD + Glycerol 3-phosphate; enzyme: Glycerol-3-phosphate dehydrogenase [NAD(+)], cytoplasmic (GPD1)
2. Isotetradecanoyl-CoA + Glycerol 3-phosphate => Coenzyme A + LPA(i-14:0/0:0); enzyme: Glycerol-3-phosphate acyltransferase 1, mitochondrial (GPAM)
3. LPA(i-14:0/0:0) + Isoheptadecanoyl-CoA => Coenzyme A + PA(i-14:0/i-17:0); enzyme: 1-acyl-sn-glycerol-3-phosphate acyltransferase epsilon (AGPAT5)
4. Cytidine triphosphate + PA(i-14:0/i-17:0) => CDP-DG(i-14:0/i-17:0) + Pyrophosphate; enzyme: Phosphatidate cytidylyltransferase 2 (CDS2); EC 2.7.7.41
5. CDP-DG(i-14:0/i-17:0) + Glycerol 3-phosphate => Cytidine monophosphate + PGP(i-14:0/i-17:0); enzyme: CDP-diacylglycerol--glycerol-3-phosphate 3-phosphatidyltransferase, mitochondrial (PGS1); EC 2.7.8.5
6. PGP(i-14:0/i-17:0) + Water => PG(i-14:0/i-17:0) + Phosphate; enzyme: Phosphatidylglycerophosphatase and protein-tyrosine phosphatase 1 (PTPMT1)
7. CDP-DG(i-15:0/i-17:0) + PG(i-14:0/i-17:0) => Cytidine monophosphate + CL(i-14:0/i-17:0/i-15:0/i-17:0); enzyme: Cardiolipin synthase (CRLS1)

## Linked pathways
Glycolysis via Dihydroxyacetone phosphate

## Proteins
Phosphatidate cytidylyltransferase 2 (CDS2, O95674); Cardiolipin synthase (CRLS1, Q9UJA2); CDP-diacylglycerol--glycerol-3-phosphate 3-phosphatidyltransferase, mitochondrial (PGS1, Q32NB8); Glycerol-3-phosphate acyltransferase 1, mitochondrial (GPAM, Q9HCL2); Glycerol-3-phosphate dehydrogenase [NAD(+)], cytoplasmic (GPD1, P21695); Phosphatidylglycerophosphatase and protein-tyrosine phosphatase 1 (PTPMT1, Q8WUK0); 1-acyl-sn-glycerol-3-phosphate acyltransferase epsilon (AGPAT5, Q9NUQ2)

## Metabolites
CDP-DG(i-14:0/i-17:0); CDP-DG(i-15:0/i-17:0); CL(i-14:0/i-17:0/i-15:0/i-17:0); Coenzyme A; Cytidine monophosphate; Cytidine triphosphate; Dihydroxyacetone phosphate; Glycerol 3-phosphate; Hydrogen Ion; Isoheptadecanoyl-CoA; Isotetradecanoyl-CoA; LPA(i-14:0/0:0); NAD; NADH; PA(i-14:0/i-17:0); PG(i-14:0/i-17:0); PGP(i-14:0/i-17:0); Phosphate; Pyrophosphate; Water

## Description
Cardiolipin (CL) is an important component of the inner mitochondrial membrane where it constitutes about 20% of the total lipid composition. It is essential for the optimal function of numerous enzymes that are involved in mitochondrial energy metabolism. (Wikipedia) Cardiolipin biosynthesis occurs mainly in the mitochondria, but there also exists an alternative synthesis route for CDP-diacylglycerol that takes place in the endoplasmic reticulum. This second route may supplement this pathway. All membrane-localized enzymes are coloured dark green in the image. First, dihydroxyacetone phosphate (or glycerone phosphate) from glycolysis is used by the cytosolic enzyme glycerol-3-phosphate dehydrogenase [NAD(+)] to synthesize sn-glycerol 3-phosphate. Second, the mitochondrial outer membrane enzyme glycerol-3-phosphate acyltransferase esterifies an acyl-group to the sn-1 position of sn-glycerol 3-phosphate to form 1-acyl-sn-glycerol 3-phosphate (lysophosphatidic acid or LPA). Third, the enzyme 1-acyl-sn-glycerol-3-phosphate acyltransferase converts LPA into phosphatidic acid (PA or 1,2-diacyl-sn-glycerol 3-phosphate) by esterifying an acyl-group to the sn-2 position of the glycerol backbone. PA is then transferred to the inner mitochondrial membrane to continue cardiolipin synthesis. Fourth, magnesium-dependent phosphatidate cytidylyltransferase catalyzes the conversion of PA into CDP-diacylglycerol. Fifth, CDP-diacylglycerol--glycerol-3-phosphate 3-phosphatidyltransferase synthesizes phosphatidylglycerophosphate (PGP). Sixth, phosphatidylglycerophosphatase and protein-tyrosine phosphatase dephosphorylates PGP to form phosphatidylglycerol (PG). Last, cardiolipin synthase catalyzes the synthesis of cardiolipin by transferring a phosphatidyl group from a second CDP-diacylglycerol to PG. It requires a divalent metal cation cofactor. Newly synthesized cardiolipins undergo remodeling, a process carried out by the enzyme tafazzin. A mutated tafazzin gene disrupts this post-synthetic remodeling and causes Barth syndrome (BTHS), an X-linked human disease (PMID: 16973164). BTHS patients seem to lack acyl specificity and consequently, many potential cardiolipin species can exist (PMID: 16226238).

## References
PMID 16678169, PMID 21173190, PMID 22409430, PMID 18238778, PMID 16460752, PMID 24549054, PMID 7772607, PMID 14702039, PMID 17974005